1352356.3 (emmamglass/PATHGENN): Peptidoglycan biosynthesis
Organism: Helicobacter pylori SouthAfrica20
6 reactions and 8 genes.
The model file names no subsystems; reactions are grouped by the subsystem or pathway that their identifiers have in BiGG, VMH, KEGG or MetaCyc, so a group may be only a fragment of its pathway.
Identifiers like hpys:HPSA20_0779 are KEGG genes, often of other species, which seem to stand in for this genome's matching genes.

- UDP-N-acetylmuramoyl-L-alanyl-D-glutamyl-L-lysine + ATP + Ala-Ala <-> UDP-N-acetylmuramoyl-L-alanyl-D-glutamyl-L-lysyl-D-alanyl-D-alanine + ADP + Phosphate + H+ in the cytosol. Udp-N-Acetylmuramoyl-L-Alanyl-D-Glutamyl-L-Lysine:Alanyl-D-Alanine Ligase (Adp-Forming) (EC 6.3.2.10), encoded by hpys:HPSA20_0779 or slac:SKTS_14590 or hmo:HM1_1592.
- Bactoprenyl diphosphate + H2O -> Undecaprenylphosphate + Phosphate + 2 H+ in the cytosol. Undecaprenyl-diphosphate phosphohydrolase (EC 3.6.1.27), encoded by hcm:HCD_02085 or hpys:HPSA20_0902.
- UDPMurAc(oyl-L-Ala-D-gamma-Glu-L-Lys-D-Ala-D-Ala) + Undecaprenylphosphate <-> MurAc(oyl-L-Ala-D-gamma-Glu-L-Lys-D-Ala-D-Ala)-diphospho- undecaprenol + UMP in the cytosol. Udpmurac(Oyl-L-Ala-D-Gamma-Glu-L-Lys-D-Ala-D-Ala):Undecaprenyl-Phosphate Phospho-N-Acetylmuramoyl-Pentapeptide-Transferase (EC 2.7.8.13), encoded by hpys:HPSA20_0526.
- Undecaprenylphosphate + UDP-N-acetylmuramoyl-L-alanyl-D-glutamyl-6-carboxy-L-lysyl-D-alanyl- D-alanine <-> UMP + Undecaprenyl-diphospho-N-acetylmuramoyl-L-alanyl-D-glutamyl-meso-2-6-diaminopimeloyl-D-alanyl-D-alanine in the cytosol. Udp-N-Acetylmuramoyl-L-Alanyl-Gamma-D-Glutamyl-Meso-2,6-Diaminopimeloyl-D-Alanyl-D-Alanine:Undecaprenyl-Phosphate Phospho-N-Acetylmuramoyl-Pentapeptide-Transferase (EC 2.7.8.13), encoded by hpys:HPSA20_0526.
- Undecaprenyl-diphospho-N-acetylmuramoyl-L-alanyl-D-glutamyl-meso-2-6-diaminopimeloyl-D-alanyl-D-alanine + UDP-N-acetylglucosamine <-> Undecaprenyl-diphospho-N-acetylmuramoyl--N-acetylglucosamine-L-ala-D-glu-meso-2-6-diaminopimeloyl-D-ala-D-ala + UDP in the cytosol. Udp-N-Acetyl-D-Glucosamine:Undecaprenyl-Diphospho-N-Acetylmuramoyl-L-Alanyl-Gamma-D-Glutamyl-Meso-2,6-Diaminopimeloyl-D-Alanyl-D-Alanine 4-Beta-N-Acetylglucosaminlytransferase (EC 2.4.1.227), encoded by hpys:HPSA20_1236 or lxy:O159_16300.
- MurAc(oyl-L-Ala-D-gamma-Glu-L-Lys-D-Ala-D-Ala)-diphospho- undecaprenol + UDP-N-acetylglucosamine <-> Undecaprenyl-diphospho-N-acetylmuramoyl-(N-acetylglucosamine)-L-alanyl-gamma-D-glutamyl-L-lysyl-D-alanyl-D-alanine + UDP in the cytosol. Udp-N-Acetyl-D-Glucosamine:N-Acetyl-Alpha-D-Muramyl(Oyl-L-Ala-Gamma-D-Glu-L-Lys-D-Ala-D-Ala)-Diphosphoundecaprenol 4-Beta-N-Acetylglucosaminlytransferase (EC 2.4.1.227), encoded by hpys:HPSA20_1236 or lxy:O159_16300.